Exchange/demand reaction in Prevotella brevis ATCC 19188
Subsystem of AGORA 1.03 Prevotella brevis ATCC 19188, a genome-scale metabolic model of Prevotella brevis ATCC 19188. It holds 115 reactions and 107 genes.

1. Demand for ATP, Cytosolic (DM_atp_c_)
   ATP + H2O => ADP + H+ + phosphate  (cytosol)
   Genes: g.242253.CDS.2117 or g.242253.CDS.1936

2. DNA replication (dreplication)
   => DNA replication  (cytosol)
   Genes: g.242253.CDS.524 and g.242253.CDS.640 and (g.242253.CDS.1754 or g.242253.CDS.338) and unknown gene and (g.242253.CDS.2389 or g.242253.CDS.1275) and g.242253.CDS.1512 and (g.242253.CDS.1151 or g.242253.CDS.284 or g.242253.CDS.1808) and g.242253.CDS.770 and g.242253.CDS.693 and unknown gene and g.242253.CDS.803 and g.242253.CDS.81 and g.242253.CDS.510 and g.242253.CDS.2340 and unknown gene and g.242253.CDS.504 and g.242253.CDS.1021 and unknown gene and (g.242253.CDS.1856 or g.242253.CDS.608 or g.242253.CDS.167 or g.242253.CDS.2107) and g.242253.CDS.1536 and unknown genes

3. Protein biosynthesis (pbiosynthesis)
   => Protein biosynthesis  (cytosol)
   Genes: g.242253.CDS.1607 and g.242253.CDS.1455 and g.242253.CDS.1418 and g.242253.CDS.1880 and g.242253.CDS.2115 and g.242253.CDS.326 and g.242253.CDS.2086 and g.242253.CDS.1505 and g.242253.CDS.1121 and g.242253.CDS.1485 and g.242253.CDS.2426 and g.242253.CDS.1926 and g.242253.CDS.1560 and g.242253.CDS.1474 and g.242253.CDS.1227 and g.242253.CDS.1508 and g.242253.CDS.1063 and g.242253.CDS.1722 and g.242253.CDS.2223 and g.242253.CDS.1737 and g.242253.CDS.1112 and g.242253.CDS.1859 and g.242253.CDS.1901 and g.242253.CDS.333 and g.242253.CDS.1134 and unknown gene and g.242253.CDS.1249 and g.242253.CDS.2666 and g.242253.CDS.1672 and g.242253.CDS.1949 and g.242253.CDS.2589 and g.242253.CDS.1850 and g.242253.CDS.1924 and g.242253.CDS.1458 and unknown gene and g.242253.CDS.1825 and g.242253.CDS.1079 and g.242253.CDS.1805 and g.242253.CDS.2270 and g.242253.CDS.1273 and g.242253.CDS.1086 and g.242253.CDS.863 and g.242253.CDS.1293 and g.242253.CDS.1343 and g.242253.CDS.733 and g.242253.CDS.1412 and g.242253.CDS.347 and g.242253.CDS.1383 and g.242253.CDS.2049 and g.242253.CDS.792 and g.242253.CDS.1741 and g.242253.CDS.1313 and unknown gene and g.242253.CDS.758 and g.242253.CDS.1381 and g.242253.CDS.1010 and g.242253.CDS.525 and g.242253.CDS.164 and g.242253.CDS.320 and g.242253.CDS.422 and g.242253.CDS.1317 and g.242253.CDS.1097 and g.242253.CDS.1999 and g.242253.CDS.2497 and g.242253.CDS.393 and g.242253.CDS.2069 and g.242253.CDS.1531 and unknown gene and g.242253.CDS.1258 and unknown gene and g.242253.CDS.1303 and g.242253.CDS.920 and g.242253.CDS.1751 and unknown gene and g.242253.CDS.1603 and g.242253.CDS.2663 and g.242253.CDS.1615

4. RNA transcription (rtranscription)
   => RNA transcription  (cytosol)
   Genes: unknown gene and g.242253.CDS.1290 and unknown gene and g.242253.CDS.1384 and g.242253.CDS.38 and (g.242253.CDS.2500 or g.242253.CDS.144 or g.242253.CDS.2420) and g.242253.CDS.1181 and g.242253.CDS.1378 and unknown gene and g.242253.CDS.996 and unknown gene and g.242253.CDS.773 and g.242253.CDS.49

Boundary reactions, cytosol, leaves the system: 5-deoxyribose; 5-Methylthio-D-ribose; L-homocysteine.

Boundary reactions, cytosol, both ways: 4,5-dihydroxy-2,3-pentanedione; Produced biomass.

Boundary reactions, extracellular space, both ways: meso-2,6-Diaminoheptanedioate; 2-Oxobutanoate; 4-Aminobenzoate; 4-hydroxybenzoate; acetate; acetaldehyde; Adenine; Adenosine; Adenosylcobalamin; L-alanine; AMP; L-arabinose; Arabinotriose; L-argininium(1+); L-aspartate(1-); calcium(2+); Cob(I)alamin; Cob(II)alamin; Cadmium; cellobiose; L-cysteinylglycine; Choline; chorismate; Chloride; carbon dioxide; Co2+; chromate; cytosine; Cu2+; Cytidine; 2-deoxyadenosine; Deoxycytidine; Deoxyguanosine; Deoxyinosine; Deoxyuridine; Fe2+; Fe3+; Formate; D-Fructose; galactitol; D-Galacturonate; glycolaldehyde; D-glucose; D-glucuronate; L-glutamine; L-glutamate(1-); Guanosine; Oxidized glutathione; Guanine; proton; Water; Hydrogen sulfide; Hg2+; Hypoxanthine; indole-3-acetate; Inosine; Chicory inulin, 30 monosaccharide units (29 fru, 1 glc) on average; Isobutyrate, 2-Methylpropanoate; Isocaproate; Isovalerate, 3-Methylbutanoate; potassium; Lactose; L-leucine; L-lysinium(1+); Maltose; D-Mannose; mannotriose (beta-1,4); Melibiose; L-methionine; magnesium; Mn2+; Menaquinone 8; Sodium; Nicotinate; Ammonium; O2; octadecanoate (n-C18:0); Ornithine; Lead; L-phenylalanine; Protoheme; hydrogenphosphate; propionate; Diphosphate; L-proline; Pyridoxamine; Pyridoxal; Pyridoxine; Raffinose; L-Rhamnose; L-serine; Siroheme; sulfate; Spermidine; Stachyose; Succinate; Sucrose; Thiamin; L-threonine; Thymidine; thiosulfate(2-); tetradecanoate (n-C14:0); uracil; Uridine; L-valine; Zinc.

Genes: g.242253.CDS.2117, g.242253.CDS.1936, g.242253.CDS.524, g.242253.CDS.640, g.242253.CDS.1754, g.242253.CDS.338, g.242253.CDS.2389, g.242253.CDS.1275, g.242253.CDS.1512, g.242253.CDS.1151, g.242253.CDS.284, g.242253.CDS.1808, g.242253.CDS.770, g.242253.CDS.693, g.242253.CDS.803, g.242253.CDS.81, g.242253.CDS.510, g.242253.CDS.2340, g.242253.CDS.504, g.242253.CDS.1021, g.242253.CDS.1856, g.242253.CDS.608, g.242253.CDS.167, g.242253.CDS.2107, g.242253.CDS.1536, g.242253.CDS.1607, g.242253.CDS.1455, g.242253.CDS.1418, g.242253.CDS.1880, g.242253.CDS.2115, g.242253.CDS.326, g.242253.CDS.2086, g.242253.CDS.1505, g.242253.CDS.1121, g.242253.CDS.1485, g.242253.CDS.2426, g.242253.CDS.1926, g.242253.CDS.1560, g.242253.CDS.1474, g.242253.CDS.1227, g.242253.CDS.1508, g.242253.CDS.1063, g.242253.CDS.1722, g.242253.CDS.2223, g.242253.CDS.1737, g.242253.CDS.1112, g.242253.CDS.1859, g.242253.CDS.1901, g.242253.CDS.333, g.242253.CDS.1134, g.242253.CDS.1249, g.242253.CDS.2666, g.242253.CDS.1672, g.242253.CDS.1949, g.242253.CDS.2589, g.242253.CDS.1850, g.242253.CDS.1924, g.242253.CDS.1458, g.242253.CDS.1825, g.242253.CDS.1079, g.242253.CDS.1805, g.242253.CDS.2270, g.242253.CDS.1273, g.242253.CDS.1086, g.242253.CDS.863, g.242253.CDS.1293, g.242253.CDS.1343, g.242253.CDS.733, g.242253.CDS.1412, g.242253.CDS.347, g.242253.CDS.1383, g.242253.CDS.2049, g.242253.CDS.792, g.242253.CDS.1741, g.242253.CDS.1313, g.242253.CDS.758, g.242253.CDS.1381, g.242253.CDS.1010, g.242253.CDS.525, g.242253.CDS.164, g.242253.CDS.320, g.242253.CDS.422, g.242253.CDS.1317, g.242253.CDS.1097, g.242253.CDS.1999, g.242253.CDS.2497, g.242253.CDS.393, g.242253.CDS.2069, g.242253.CDS.1531, g.242253.CDS.1258, g.242253.CDS.1303, g.242253.CDS.920, g.242253.CDS.1751, g.242253.CDS.1603, g.242253.CDS.2663, g.242253.CDS.1615, g.242253.CDS.1290, g.242253.CDS.1384, g.242253.CDS.38, g.242253.CDS.2500, g.242253.CDS.144, g.242253.CDS.2420, g.242253.CDS.1181, g.242253.CDS.1378, g.242253.CDS.996, g.242253.CDS.773, g.242253.CDS.49